Glycolysis/gluconeogenesis in Staphylococcus epidermidis NIHLM088
Subsystem of AGORA2 Staphylococcus epidermidis NIHLM088, a genome-scale metabolic model of Staphylococcus epidermidis NIHLM088, version 2.01. It holds 31 reactions and 54 genes.

reaction | equation | compartment | EC | gene rule | PMID
alcohol dehydrogenase (ethanol) | Ethanol + Nicotinamide adenine dinucleotide <-> Acetaldehyde + proton + Nicotinamide adenine dinucleotide - reduced | cytosol | 1.1.1.1, 1.1.1.71 | (HMPREF9994_RS01285 or HMPREF9994_RS10170 or EQW00_RS02195) or (EQW00_RS02195 or HMPREF9994_RS10170 or HMPREF9994_RS01285) | -
Aldehyde Dehydrogenase (Acetaldehyde, NAD) | Acetaldehyde + Water + Nicotinamide adenine dinucleotide -> Acetate + 2 proton + Nicotinamide adenine dinucleotide - reduced | cytosol | 1.2.1.3, 1.2.1.5 | HMPREF9994_RS02270 or EQW00_RS02325 or aldA or WP_002494628.1 or HMPREF9994_RS03840 or EQW00_RS04095 | -
Acetyl Coenzyme A Synthetase | Acetate + ATP + Coenzyme A -> Acetyl-CoA + AMP + Diphosphate | cytosol | 6.2.1.1 | - | -
pyruvate dehydrogenase (dihydrolipoamide) reversible | S-Acetyldihydrolipoamide + Coenzyme A <-> Acetyl-CoA + dihydrolipoamide | cytosol | 2.3.1.12 | HMPREF9994_RS10635 or HMPREF9994_RS04900 | -
pyruvate dehydrogenase (dihydrolipoamide dehydrogenase) | dihydrolipoamide + Nicotinamide adenine dinucleotide -> proton + lipoamide + Nicotinamide adenine dinucleotide - reduced | cytosol | 1.8.1.4 | HMPREF9994_RS07270 or merA or HMPREF9994_RS10640 or HMPREF9994_RS04915 or HMPREF9994_RS10220 | -
Thiamin diphosphate carboxylase | Acetaldehyde + Thiamine diphosphate <-> Hydroxy ethyl Thiamin diphosphate | cytosol | - | (HMPREF9994_RS03245 or EQW00_RS01655) or (HMPREF9994_RS03245 or EQW00_RS01655) | -
aldehyde dehydrogenase D glyceraldehyde NAD | D-Glyceraldehyde + Water + Nicotinamide adenine dinucleotide -> D-glycerate + 2 proton + Nicotinamide adenine dinucleotide - reduced | cytosol | - | HMPREF9994_RS02270 or EQW00_RS02325 or WP_002494628.1 or aldA or HMPREF9994_RS03840 or EQW00_RS04095 | -
Enolase | D-Glycerate 2-phosphate <-> Water + Phosphoenolpyruvate | cytosol | 4.2.1.11 | 979200.3.2128_3.peg | -
Pyruvate Kinase | ADP + proton + Phosphoenolpyruvate -> ATP + Pyruvate | cytosol | 2.7.1.40 | 979200.3.1014_36.peg or 979200.3.1015_36.peg | -
L-Lactate Dehydrogenase | L-lactate + Nicotinamide adenine dinucleotide <-> proton + Nicotinamide adenine dinucleotide - reduced + Pyruvate | cytosol | 1.1.1.27 | (HMPREF9994_RS00330 or EQW00_RS01975) or (HMPREF9994_RS00330 or EQW00_RS01975) | -
Pyruvate,phosphate dikinase. | ATP + hydrogenphosphate + Pyruvate -> AMP + proton + Phosphoenolpyruvate + Diphosphate | cytosol | 2.7.9.1 | ppdK or HMPREF9994_RS03445 | -
fructose-1-phosphate kinase | ATP + D-Fructose 1-phosphate -> ADP + D-Fructose 1,6-bisphosphate + proton | cytosol | 2.7.1.56 | (WP_001829786.1 or HMPREF9994_RS02935) and (HMPREF9994_RS10815 or pfkB) | -
Fructose-Bisphosphate Aldolase | D-Fructose 1,6-bisphosphate <-> Dihydroxyacetone phosphate + Glyceraldehyde 3-phosphate | cytosol | 4.1.2.13 | 979200.3.1700_4.peg or 979200.3.1970_5.peg | -
Triose-Phosphate Isomerase | Dihydroxyacetone phosphate <-> Glyceraldehyde 3-phosphate | cytosol | 5.3.1.1 | 979200.3.2130_45.peg | -
Glyceraldehyde-3-Phosphate Dehydrogenase | Glyceraldehyde 3-phosphate + Nicotinamide adenine dinucleotide + hydrogenphosphate <-> 3-Phospho-D-glyceroyl phosphate + proton + Nicotinamide adenine dinucleotide - reduced | cytosol | 1.2.1.12, 1.2.1.59 | - | -
Acylphosphatase | 3-Phospho-D-glyceroyl phosphate + Water -> 3-Phospho-D-glycerate + proton + hydrogenphosphate | cytosol | 3.6.1.7 | HMPREF9994_RS07765 | -
Phosphoglycerate Kinase | 3-Phospho-D-glycerate + ATP <-> 3-Phospho-D-glyceroyl phosphate + ADP | cytosol | 2.7.2.3 | 979200.3.2131_30.peg | -
Diphosphoglyceromutase | 3-Phospho-D-glyceroyl phosphate <-> 2,3-bisphosphonato-D-glycerate(5-) + proton | cytosol | 5.4.2.4 | HMPREF9994_RS05830 | -
D-Glyceraldehyde-3-phosphate:NADP+ oxidoreductase(phosphorylating) | Glyceraldehyde 3-phosphate + Nicotinamide adenine dinucleotide phosphate + hydrogenphosphate <-> 3-Phospho-D-glyceroyl phosphate + proton + Nicotinamide adenine dinucleotide phosphate - reduced | cytosol | 1.2.1.13, 1.2.1.59 | 979200.3.1003_15.peg or 979200.3.1004_15.peg | -
Phosphoglycerate Mutase | D-Glycerate 2-phosphate <-> 3-Phospho-D-glycerate | cytosol | 5.4.2.1, 5.4.2.11, 5.4.2.12 | 979200.3.1114_33.peg or 979200.3.2129_34.peg | -
Fructose-Bisphosphatase | D-Fructose 1,6-bisphosphate + Water -> D-Fructose 6-phosphate + hydrogenphosphate | cytosol | 3.1.3.11 | 979200.3.1182_9.peg | -
beta-D-Glucose 6-phosphate ketol-isomerase | beta-D-glucose 6-phosphate <-> D-Fructose 6-phosphate | cytosol | 5.3.1.9 | EQW00_RS09345 or HMPREF9994_RS00685 | -
Phosphofructokinase | ATP + D-Fructose 6-phosphate -> ADP + D-Fructose 1,6-bisphosphate + proton | cytosol | 2.7.1.11 | 979200.3.1016_22.peg | -
Glucose-6-Phosphate Isomerase | D-Glucose 6-phosphate <-> D-Fructose 6-phosphate | cytosol | 5.3.1.9 | 979200.3.2319_27.peg | -
aldose 1-epimerase (glucose), reversible | beta D-glucose <-> D-glucose | cytosol | 5.1.3.3 | HMPREF9994_RS06390 | -
Hexokinase (D-Glucose:ATP) | ATP + D-glucose -> ADP + D-Glucose 6-phosphate + proton | cytosol | 2.7.1.1, 2.7.1.2 | EQW00_RS06515 or HMPREF9994_RS07130 | -
alpha-D-Glucose 6-phosphate ketol-isomerase | D-Glucose 6-phosphate <-> beta-D-glucose 6-phosphate | cytosol | 5.3.1.9 | EQW00_RS09345 or HMPREF9994_RS00685 | -
Phosphoglucomutase | D-Glucose 1-phosphate <-> D-Glucose 6-phosphate | cytosol | 5.4.2.2, 5.4.2.5, 5.4.2.8 | WP_002494510.1 | -
ATPD-glucose 6-phosphotransferase | ATP + beta D-glucose -> ADP + beta-D-glucose 6-phosphate + proton | cytosol | 2.7.1.1 | HMPREF9994_RS07130 or EQW00_RS06515 | -
3-Phospho-D-erythronate hydro-lyase | 3-Phospho-D-erythronate <-> Water + Phosphoenol-4-deoxy-3-tetrulosonate | cytosol | - | HMPREF9994_RS08035 or menC | -
Phosphofructokinase | ATP + D-Tagatose 6-phosphate -> ADP + proton + D-Tagatose 1,6-biphosphate | cytosol | 2.7.1.11 | ((HMPREF9994_RS10815 or pfkB) and (WP_001829786.1 or HMPREF9994_RS02935)) or HMPREF9994_RS06505 or (EQW00_RS11005 or HMPREF9994_RS01040 or HMPREF9994_RS01035) | -